D-arabinose degradation I in an organism or community that the file does not name
Subsystem of output_orthofinder_from_IAI1 (PaulineGHG/aucomana), a genome-scale metabolic model of an organism or community that the file does not name. It holds 3 reactions and 3 genes.

1. L-fucose isomerase (DARABISOM-RXN)
   D-Arabinose ⇌ D-ribulose  (cytosol)
   Genes: EC042_3001

2. L-fuculokinase (DARABKIN-RXN)
   D-ribulose + ATP → H+ + D-ribulose 1-phosphate + ADP  (cytosol)
   Genes: EC042_3002

3. L-fuculose-1-phosphate aldolase (DARABALDOL-RXN)
   D-ribulose 1-phosphate → glycolaldehyde + glycerone phosphate  (cytosol)
   Genes: EC042_2998

Genes: EC042_2998, EC042_3001, EC042_3002